A KEGG organism pathway
Organism: Vibrio sp. MA40-2
Projected from a reference pathway through KEGG orthologs, so not all of it need apply to this organism.
Only part of this genome's gene assignments is listed here.

## Reactions
  2-Polyprenyl-6-hydroxyphenol => 2-Polyprenyl-6-methoxyphenol. 2-Polyprenyl-6-hydroxyphenol + S-Adenosyl-L-methionine <=> 2-Polyprenyl-6-methoxyphenol + S-Adenosyl-L-homocysteine (R08769, EC 2.1.1.222). Catalysed by 2-polyprenyl-6-hydroxyphenyl methylase / 3-demethylubiquinone-9 3-methyltransferase: ubiG (ACLKML_19160).
  3-Demethylubiquinol => Ubiquinol. S-Adenosyl-L-methionine + 3-Demethylubiquinol <=> S-Adenosyl-L-homocysteine + Ubiquinol (R12657, EC 2.1.1.64). Catalysed by 2-polyprenyl-6-hydroxyphenyl methylase / 3-demethylubiquinone-9 3-methyltransferase: ubiG.
  2-Polyprenylphenol => 2-Polyprenyl-6-hydroxyphenol. 2-Polyprenylphenol + Prephenate + Acceptor <=> 2-Polyprenyl-6-hydroxyphenol + Phenylpyruvate + CO2 + Reduced acceptor (R13439, EC 1.97.1.15). Catalysed by 2-(all-trans-polyprenyl)phenol 6-hydroxylase (prephenate) UbiU: ubiU (ACLKML_14755).
  2-Polyprenyl-6-methoxyphenol => 2-Methoxy-6-all-trans-polyprenyl-1,4-benzoquinol. 2-Polyprenyl-6-methoxyphenol + Prephenate + Acceptor <=> 2-Methoxy-6-all-trans-polyprenyl-1,4-benzoquinol + Phenylpyruvate + CO2 + Reduced acceptor (R13440, EC 1.97.1.15). Catalysed by 2-(all-trans-polyprenyl)phenol 6-hydroxylase (prephenate) UbiU: ubiU.
  5-Methoxy-2-methyl-3-(all-trans-polyprenyl)benzene-1,4-diol => 3-Demethylubiquinol. 5-Methoxy-2-methyl-3-(all-trans-polyprenyl)benzene-1,4-diol + Prephenate + Acceptor <=> 3-Demethylubiquinol + Phenylpyruvate + CO2 + Reduced acceptor (R13441, EC 1.97.1.15). Catalysed by 2-(all-trans-polyprenyl)phenol 6-hydroxylase (prephenate) UbiU: ubiU.

This pathway is Ubiquinone and other terpenoid-quinone biosynthesis - Vibrio sp. MA40-2.
KEGG pathway via00130
Class: Metabolism > Metabolism of cofactors and vitamins

Ubiquinone (UQ), also called coenzyme Q, and plastoquinone (PQ) are electron carriers in oxidative phosphorylation and photosynthesis, respectively. The quinoid nucleus of ubiquinone is derived from the shikimate pathway; 4-hydroxybenzoate is directly formed from chorismate in bacteria, while it can be formed from either chorismate or tyrosine in yeast. The following biosynthesis of terpenoid moiety involves reactions of prenylation, decarboxylation, and three hydroxylations alternating with three methylations. The order of these reactions are somewhat different between bacteria and yeast. Phylloquinone (vitamin K1), menaquinone (vitamin K2), and tocopherol (vitamin E) are fat-soluble vitamins. Phylloquinone is a compound present in all photosynthetic plants serving as a cofactor for photosystem I-mediated electron transport. Menaquinone is an obligatory component of the electron-transfer pathway in bacteria.
